One subsystem of 259.5 (emmamglass/ProbioticsAndWomensHealth), a genome-scale metabolic model of Sphingobacterium thalpophilum: 72 reactions and 69 genes.
The model file names no subsystems; reactions are grouped by the subsystem or pathway that their identifiers have in BiGG, VMH, KEGG or MetaCyc, so a group may be only a fragment of its pathway.
Gene identifiers with a prefix, such as com:CMT41_12040, appear to be sequence matches in KEGG and can belong to other species.

1. Cytidine-5'-Monophosphate Phosphoribohydrolase, EC 3.2.2.10
   CMP + H2O <-> Cytosine + alpha-D-Ribose 5-phosphate  (cytosol)
   Genes: com:CMT41_12040

2. Cytosine aminohydrolase, EC 3.5.4.1
   H2O + H+ + Cytosine -> NH3 + Uracil  (cytosol)
   Genes: myv:G155_03760 or pcaf:DSC91_001055

3. 5,6-Dihydrouracil:NAD+ oxidoreductase, EC 1.3.1.1
   Hydrouracil + NAD <-> Uracil + NADH + H+  (cytosol)
   Genes: cbe:Cbei_1943

4. UMP diphosphorylase, EC 2.4.2.9
   Uracil + PRPP -> PPi + H+ + UMP  (cytosol)
   Genes: stha:NCTC11429_02415 or stha:NCTC11429_02305 or stha:NCTC11429_00929

5. ITP:uridine 5'-phosphotransferase, EC 2.7.1.48
   ITP + Uridine <-> IDP + UMP + H+  (cytosol)
   Genes: djj:COP05_03410 or stha:NCTC11429_05074 or dva:DAD186_15460

6. ITP:cytidine 5'-phosphotransferase, EC 2.7.1.48
   ITP + Cytidine <-> CMP + H+ + IDP  (cytosol)
   Genes: djj:COP05_03410 or stha:NCTC11429_05074 or dva:DAD186_15460

7. dUTP:uridine 5'-phosphotransferase, EC 2.7.1.48
   dUTP + Uridine <-> dUDP + H+ + UMP  (cytosol)
   Genes: djj:COP05_03410 or stha:NCTC11429_05074 or dva:DAD186_15460

8. dGTP:uridine 5'-phosphotransferase, EC 2.7.1.48
   dGTP + Uridine <-> dGDP + H+ + UMP  (cytosol)
   Genes: djj:COP05_03410 or stha:NCTC11429_05074 or dva:DAD186_15460

9. GTP:uridine 5'-phosphotransferase, EC 2.7.1.48
   GTP + Uridine <-> GDP + H+ + UMP  (cytosol)
   Genes: djj:COP05_03410 or stha:NCTC11429_05074 or dva:DAD186_15460

10. UTP:uridine 5'-phosphotransferase, EC 2.7.1.48
   UTP + Uridine <-> UDP + H+ + UMP  (cytosol)
   Genes: djj:COP05_03410 or stha:NCTC11429_05074 or dva:DAD186_15460

11. dCTP:uridine 5'-phosphotransferase, EC 2.7.1.48
   Uridine + dCTP <-> H+ + UMP + dCDP  (cytosol)
   Genes: djj:COP05_03410 or stha:NCTC11429_05074 or dva:DAD186_15460

12. dTTP:uridine 5'-phosphotransferase, EC 2.7.1.48
   Uridine + TTP <-> H+ + UMP + dTDP  (cytosol)
   Genes: djj:COP05_03410 or stha:NCTC11429_05074 or dva:DAD186_15460

13. ATP:uridine 5'-phosphotransferase, EC 2.7.1.48
   ATP + Uridine <-> ADP + H+ + UMP  (cytosol)
   Genes: djj:COP05_03410 or stha:NCTC11429_05074 or tlt:OCC_10494 or dva:DAD186_15460

14. dATP:uridine 5'-phosphotransferase, EC 2.7.1.48
   dATP + Uridine <-> H+ + UMP + dADP  (cytosol)
   Genes: djj:COP05_03410 or stha:NCTC11429_05074 or dva:DAD186_15460

15. Ump Kinase, EC 2.7.4.14, 2.7.4.22, 2.7.4.4
   ATP + H+ + UMP <-> ADP + UDP  (cytosol)
   Genes: porl:BG023_112183 or stha:NCTC11429_04722 or stha:NCTC11429_00716

16. Rxnqt-4150, EC 3.1.3.5
   H2O + UMP -> Phosphate + Uridine  (cytosol)
   Genes: ori:Q785_02475 or sphn:BV902_24565 or stha:NCTC11429_04193 or fpla:A4U99_16375 or stha:NCTC11429_01557 or vim:GWK91_15975 or stha:NCTC11429_00219

17. Cytidine Deaminase, EC 3.5.4.5
   H2O + H+ + Cytidine <-> NH3 + Uridine  (cytosol)
   Genes: dau:Daud_2046 or stha:NCTC11429_04868

18. Uridine:Phosphate Alpha-D-Ribosyltransferase, EC 2.4.2.2, 2.4.2.3
   Phosphate + Uridine <-> Uracil + Ribose 1-phosphate  (cytosol)
   Genes: stha:NCTC11429_00548

19. deoxyuridine:orthophosphate 2-deoxy-D-ribosyltransferase, EC 2.4.2.1, 2.4.2.23, 2.4.2.3
   Phosphate + Deoxyuridine <-> deoxyribose-1-phosphate + Uracil  (cytosol)
   Genes: stha:NCTC11429_00548 or stha:NCTC11429_01915

20. dATP:cytidine 5'-phosphotransferase, EC 2.7.1.48
   dATP + Cytidine <-> dADP + CMP + H+  (cytosol)
   Genes: djj:COP05_03410 or stha:NCTC11429_05074 or dva:DAD186_15460

21. dTTP:cytidine 5'-phosphotransferase, EC 2.7.1.48
   TTP + Cytidine <-> dTDP + CMP + H+  (cytosol)
   Genes: djj:COP05_03410 or stha:NCTC11429_05074 or dva:DAD186_15460

22. Thymidylate Kinase, EC 2.7.4.12, 2.7.4.13, 2.7.4.9
   dTMP + ATP + H+ <-> ADP + dTDP  (cytosol)
   Genes: plim:PHILAsVB114_06675

23. Dtdp Phosphotransferase, EC 2.7.4.6
   ATP + dTDP <-> ADP + TTP  (cytosol)
   Genes: stha:NCTC11429_01835

24. dCTP:cytidine 5'-phosphotransferase, EC 2.7.1.48
   dCTP + Cytidine <-> dCDP + CMP + H+  (cytosol)
   Genes: djj:COP05_03410 or stha:NCTC11429_05074 or dva:DAD186_15460

25. 2'-Deoxycytidine diphosphate:oxidized-thioredoxin 2'-oxidoreductase, EC 1.17.4.1
   CDP + trdrd <-> H2O + dCDP + trdox  (cytosol)
   Genes: pzi:CWO85_01355 or stha:NCTC11429_02053 or stha:NCTC11429_02052

26. Cytidylate Kinase, EC 2.7.4.14, 2.7.4.25
   dCMP + ATP + H+ <-> ADP + dCDP  (cytosol)
   Genes: porl:BG023_112183 or stha:NCTC11429_04722

27. Dcdp Phosphotransferase, EC 2.7.4.6
   ATP + dCDP <-> ADP + dCTP  (cytosol)
   Genes: stha:NCTC11429_01835

28. Dctp Deaminase, EC 3.5.4.13
   H2O + H+ + dCTP <-> NH3 + dUTP  (cytosol)
   Genes: stha:NCTC11429_01744

29. dUTP:cytidine 5'-phosphotransferase, EC 2.7.1.48
   dUTP + Cytidine <-> CMP + H+ + dUDP  (cytosol)
   Genes: djj:COP05_03410 or stha:NCTC11429_05074 or dva:DAD186_15460

30. 2'-Deoxyuridine 5'-diphosphate:oxidized-thioredoxin, EC 1.17.4.1
   UDP + trdrd <-> H2O + dUDP + trdox  (cytosol)
   Genes: pzi:CWO85_01355 or stha:NCTC11429_02053 or stha:NCTC11429_02052

31. ATP:dUMP phosphotransferase, EC 2.7.4.4, 2.7.4.9
   dUMP + ATP + H+ <-> ADP + dUDP  (cytosol)
   Genes: plim:PHILAsVB114_06675

32. Dudp Phosphotransferase, EC 2.7.4.6
   ATP + dUDP <-> ADP + dUTP  (cytosol)
   Genes: stha:NCTC11429_01835

33. Dutp Pyrophosphatase, EC 3.6.1.19, 3.6.1.23
   H2O + dUTP -> PPi + 2 H+ + dUMP  (cytosol)
   Genes: stha:NCTC11429_00792 or stha:NCTC11429_04691

34. 5'-Nucleotidase (Dump), EC 3.1.3.5
   H2O + dUMP -> Phosphate + Deoxyuridine  (cytosol)
   Genes: ori:Q785_02475 or sphn:BV902_24565 or stha:NCTC11429_04193 or fpla:A4U99_16375 or stha:NCTC11429_01557 or vim:GWK91_15975 or stha:NCTC11429_00219

35. Deoxycytidine aminohydrolase, EC 3.5.4.14, 3.5.4.5
   Deoxycytidine + H2O + H+ <-> Deoxyuridine + NH3  (cytosol)
   Genes: dau:Daud_2046 or stha:NCTC11429_04868

36. ATP:deoxyuridine 5'-phosphotransferase, EC 2.7.1.21
   ATP + Deoxyuridine <-> ADP + H+ + dUMP  (cytosol)
   Genes: stha:NCTC11429_03144

37. 5,10-Methylenetetrahydrofolate:dUMP C-methyltransferase, EC 2.1.1.45
   5-10-Methylenetetrahydrofolate + dUMP -> dTMP + Dihydrofolate  (cytosol)
   Genes: stha:NCTC11429_02704 or lbl:LBL_2332

38. 5'-nucleotidase (dTMP), EC 3.1.3.35, 3.1.3.5
   H2O + dTMP -> Thymidine + Phosphate  (cytosol)
   Genes: ori:Q785_02475 or sphn:BV902_24565 or stha:NCTC11429_04193 or fpla:A4U99_16375 or stha:NCTC11429_01557 or vim:GWK91_15975 or stha:NCTC11429_00219

39. ATP:thymidine 5'-phosphotransferase, EC 2.7.1.21
   Thymidine + ATP <-> dTMP + ADP + H+  (cytosol)
   Genes: stha:NCTC11429_03144

40. Thioredoxin Reductase (Nadph), EC 1.6.4.5, 1.8.1.9
   trdox + NADPH + H+ <-> trdrd + NADP  (cytosol)
   Genes: elm:ELI_0642 or mhad:B586_16720 or mauu:NCTC10437_03774 or goq:ACH46_10195 or git:C6V83_10585 or psim:KR76_26690 or shg:Sph21_1480 or gcr:GcLGCM259_1545 or stha:NCTC11429_00540 or kcr:Kcr_1054 or goc:CXX93_12790 or stha:NCTC11429_04590 or stha:NCTC11429_03169

41. dGTP:cytidine 5'-phosphotransferase, EC 2.7.1.48
   dGTP + Cytidine <-> CMP + H+ + dGDP  (cytosol)
   Genes: djj:COP05_03410 or stha:NCTC11429_05074 or dva:DAD186_15460

42. (Z)-3-ureidoacrylate-peracid amidohydrolase, EC 3.5.1.-, 3.5.1.110
   (2Z)-3-(carbamoylamino)prop-2-eneperoxoic acid + H2O <-> (2Z)-3-aminoprop-2-eneperoxoic acid + Carbamate + H+  (cytosol)
   Genes: pri:PRIO_2645 or mchi:AN480_01645

43. Ureidoacrylate Amidohydrolase, EC 3.5.1.110
   (2Z)-3-(carbamoylamino)prop-2-enoate + H2O -> (2Z)-3-aminoprop-2-enoate + H+ + Carbamate  (cytosol)
   Genes: pri:PRIO_2645 or mchi:AN480_01645

44. Cytidylate Kinase, EC 2.7.4.14, 2.7.4.25
   ATP + CMP + H+ <-> ADP + CDP  (cytosol)
   Genes: porl:BG023_112183 or stha:NCTC11429_04722

45. ATP:CDP phosphotransferase, EC 2.7.4.6
   ATP + CDP <-> ADP + CTP  (cytosol)
   Genes: stha:NCTC11429_01835

46. CTP aminohydrolase, EC 3.5.4.13
   H2O + CTP + H+ <-> NH3 + UTP  (cytosol)
   Genes: stha:NCTC11429_01744

47. UTP:cytidine 5'-phosphotransferase, EC 2.7.1.48
   UTP + Cytidine <-> UDP + CMP + H+  (cytosol)
   Genes: djj:COP05_03410 or stha:NCTC11429_05074 or dva:DAD186_15460

48. CTP synthase, EC 6.3.4.2
   H2O + ATP + L-Glutamine + UTP -> ADP + Phosphate + L-Glutamate + CTP + 2 H+  (cytosol)
   Genes: hhm:BN341_18130 or stha:NCTC11429_02437

49. Utp:Ammonia Ligase (Adp-Forming), EC 6.3.4.2
   ATP + NH3 + UTP -> ADP + Phosphate + CTP + 2 H+  (cytosol)
   Genes: hhm:BN341_18130 or stha:NCTC11429_02437

50. ATP:UDP phosphotransferase, EC 2.7.4.6
   ATP + UDP <-> ADP + UTP  (cytosol)
   Genes: stha:NCTC11429_01835

51. Cytidine-5'-Monophosphate Phosphohydrolase, EC 3.1.3.5, 3.1.3.91
   H2O + CMP -> Phosphate + Cytidine  (cytosol)
   Genes: ori:Q785_02475 or sphn:BV902_24565 or stha:NCTC11429_04193 or fpla:A4U99_16375 or stha:NCTC11429_01557 or vim:GWK91_15975 or stha:NCTC11429_00219

52. ATP:cytidine 5'-phosphotransferase, EC 2.7.1.-, 2.7.1.213, 2.7.1.48
   ATP + Cytidine <-> ADP + CMP + H+  (cytosol)
   Genes: djj:COP05_03410 or stha:NCTC11429_05074 or tlt:OCC_10494 or dva:DAD186_15460

53. GTP:cytidine 5'-phosphotransferase, EC 2.7.1.-, 2.7.1.48
   GTP + Cytidine <-> GDP + CMP + H+  (cytosol)
   Genes: djj:COP05_03410 or stha:NCTC11429_05074 or dva:DAD186_15460

54. 3-Hydroxypropionate:Nadp+ Oxidoreductase, EC 1.1.1.-, 1.1.1.298
   Hydracrylic acid + NADP <-> 3-Oxopropanoate + NADPH + H+  (cytosol)
   Genes: aex:Astex_3684 or stha:NCTC11429_04994 or cjs:CJS3_0877 or pgs:CPT03_22435

55. OPRT, EC 2.4.2.10
   Orotidylic acid + PPi + H+ <-> Orotate + PRPP  (cytosol)
   Genes: stha:NCTC11429_05053

56. (S)-dihydroorotate:quinone oxidoreductase, EC 1.3.5.2
   S-Dihydroorotate + Chinone <-> Orotate + Quinol  (cytosol)
   Genes: stha:NCTC11429_04058

57. 5,6-Dihydrothymine:NAD+ oxidoreductase, EC 1.3.1.1
   Dihydrothymine + NAD <-> Thymine + NADH + H+  (cytosol)
   Genes: cbe:Cbei_1943

58. 5-Methylcytosine aminohydrolase, EC 3.5.4.1
   5-Methylcytosine + H2O + H+ <-> Thymine + NH3  (cytosol)
   Genes: myv:G155_03760 or pcaf:DSC91_001055

59. P1,P4-Bis(5'-Uridyl)-Tetraphosphate Uridylohydrolase, EC 3.6.1.17
   UppppU + H2O -> UTP + H+ + UMP  (cytosol)
   Genes: ppe:PEPE_0383

60. 2',3'-Cyclic UMP 3'-nucleotidohydrolase, EC 3.1.4.16
   2',3'-Cyclic UMP + H2O <-> 3'-UMP + H+  (cytosol)
   Genes: vim:GWK91_15975

61. 3'-nucleotidase (3'-UMP), EC 3.1.3.6
   H2O + 3'-UMP -> Phosphate + Uridine  (cytosol)
   Genes: vim:GWK91_15975

62. 2',3'-Cyclic CMP 3'-nucleotidohydrolase, EC 3.1.4.16
   2',3'-Cyclic CMP + H2O <-> 3'-CMP + H+  (cytosol)
   Genes: vim:GWK91_15975

63. 3'-nucleotidase (3'-cMP), EC 3.1.3.6
   H2O + 3'-CMP -> Phosphate + Cytidine  (cytosol)
   Genes: vim:GWK91_15975

64. ODCase, EC 4.1.1.23
   H+ + Orotidylic acid -> CO2 + UMP  (cytosol)
   Genes: stha:NCTC11429_04760

65. CARBPSYN-RXN, EC 6.3.5.5
   H2O + 2 ATP + L-Glutamine + H2CO3 -> 2 ADP + Phosphate + L-Glutamate + 2 H+ + Carbamoylphosphate  (cytosol)
   Genes: haxi:HAALTHF_04080n or stha:NCTC11429_05088 or stha:NCTC11429_00937

66. ASPCARBTRANS-RXN, EC 2.1.3.2
   Carbamoylphosphate + L-Aspartate -> N-Carbamoyl-L-aspartate + Phosphate + H+  (cytosol)
   Genes: stha:NCTC11429_02306

67. Dihydroorotase, EC 3.5.2.3
   H+ + N-Carbamoyl-L-aspartate <-> H2O + S-Dihydroorotate  (cytosol)
   Genes: stha:NCTC11429_05031 or stha:NCTC11429_03074

68. Atp:2'-Deoxy-5-Hydroxymethylcytidine-5'-Diphosphate Phosphotransferase, EC 2.7.4.6
   2'-Deoxy-5-hydroxymethylcytidine-5'-diphosphate + ATP <-> 2'-Deoxy-5-hydroxymethylcytidine-5'-triphosphate + ADP  (cytosol)
   Genes: stha:NCTC11429_01835

69. Beta-ureidopropionase, EC 3.5.1.6
   3-Ureidopropanoate + H2O + 2 H+ -> CO2 + NH3 + beta-Alanine  (cytosol)
   Genes: ego:BBD34_17965

70. 3-Ureidoisobutyrate amidohydrolase, EC 3.5.1.6
   3-Ureidoisobutyrate + H2O + 2 H+ -> L-3-Amino-isobutyrate + CO2 + NH3  (cytosol)
   Genes: ego:BBD34_17965

71. 5'-Nucleotidase (Dcmp), EC 3.1.3.-, 3.1.3.5
   H2O + dCMP -> Phosphate + Deoxycytidine  (cytosol)
   Genes: ori:Q785_02475 or sphn:BV902_24565 or stha:NCTC11429_04193 or fpla:A4U99_16375 or stha:NCTC11429_01557 or vim:GWK91_15975 or stha:NCTC11429_00219

72. ATP:deoxycitidine 5'-phosphotransferase, EC 2.7.1.145, 2.7.1.74
   ATP + Deoxycytidine <-> ADP + H+ + dCMP  (cytosol)
   Genes: stha:NCTC11429_04693 or tlt:OCC_10494

Genes: com:CMT41_12040, elm:ELI_0642, mhad:B586_16720, mauu:NCTC10437_03774, goq:ACH46_10195, git:C6V83_10585, psim:KR76_26690, shg:Sph21_1480, gcr:GcLGCM259_1545, stha:NCTC11429_00540, kcr:Kcr_1054, goc:CXX93_12790, stha:NCTC11429_04590, stha:NCTC11429_03169, djj:COP05_03410, stha:NCTC11429_05074, dva:DAD186_15460, tlt:OCC_10494, dau:Daud_2046, stha:NCTC11429_04868, pzi:CWO85_01355, stha:NCTC11429_02053, stha:NCTC11429_02052, pri:PRIO_2645, mchi:AN480_01645, plim:PHILAsVB114_06675, porl:BG023_112183, stha:NCTC11429_04722, stha:NCTC11429_00716, ori:Q785_02475, sphn:BV902_24565, stha:NCTC11429_04193, fpla:A4U99_16375, stha:NCTC11429_01557, vim:GWK91_15975, stha:NCTC11429_00219, aex:Astex_3684, stha:NCTC11429_04994, cjs:CJS3_0877, pgs:CPT03_22435, stha:NCTC11429_02306, stha:NCTC11429_05053, stha:NCTC11429_03144, cbe:Cbei_1943, stha:NCTC11429_04693, myv:G155_03760, pcaf:DSC91_001055, stha:NCTC11429_02704, lbl:LBL_2332, ppe:PEPE_0383, hhm:BN341_18130, stha:NCTC11429_02437, stha:NCTC11429_00792, stha:NCTC11429_04691, stha:NCTC11429_02415, stha:NCTC11429_02305, stha:NCTC11429_00929, stha:NCTC11429_04058, stha:NCTC11429_04760, stha:NCTC11429_05031, stha:NCTC11429_03074, stha:NCTC11429_01744, haxi:HAALTHF_04080n, stha:NCTC11429_05088, stha:NCTC11429_00937, stha:NCTC11429_00548, stha:NCTC11429_01915, stha:NCTC11429_01835, ego:BBD34_17965

Subsystem: Pyrimidine metabolism